Path2Models BMID000000141674: Starch and sucrose metabolism
Organism: Methanocella conradii (strain DSM 24694 / JCM 17849 / CGMCC 1.5162 / HZ254)
3 reactions and 3 genes.
The model assigns no subsystems; reactions are grouped by the KEGG pathway of their KEGG reaction, so a group may be only a fragment of its pathway. Arrows are two-way because the pipeline did not curate directions.

- beta-D-fructofuranose 6-phosphate(2-) ⇌ alpha-D-glucose 6-phosphate(2-) in the intracellular. alpha-D-Glucose 6-phosphate ketol-isomerase (EC 5.3.1.9), encoded by MTC_RS00855. KEGG R02740.
- alpha-D-glucose 6-phosphate(2-) ⇌ alpha-D-glucose 1-phosphate(2-) in the intracellular. alpha-D-Glucose 1-phosphate 1,6-phosphomutase (EC 5.4.2.10, 5.4.2.2, 5.4.2.5, 5.4.2.6, 5.4.2.8), encoded by glmM. KEGG R00959.
- H2O + UDP-D-glucose(2-) + 2 NAD(+) ⇌ 3 H(+) + 2 NADH(2-) + UDP-alpha-D-glucuronate(3-) in the intracellular. UDP-glucose:NAD+ 6-oxidoreductase (EC 1.1.1.22), encoded by MTC_RS10655. KEGG R00286.

Genes: MTC_RS00855, glmM, MTC_RS10655